One subsystem of Methanosarcina barkeri MS_GCF_000970025.1.seed (wupeng1998/PEAR), a genome-scale metabolic model of Methanosarcina barkeri MS: 49 reactions and 84 genes.
The model file names no subsystems; reactions are grouped by the subsystem or pathway that their identifiers have in BiGG, VMH, KEGG or MetaCyc, so a group may be only a fragment of its pathway.

1. hydrogenase (ubiquinone-8: 2 protons) (periplasm), EC 1.18.99.1
   2 H+ [cytosol] + H2 [cytosol] + Ubiquinone-8 [cytosol] -> 2 H+ [extracellular] + Ubiquinol-8 [cytosol]
   Genes: MSBRM_RS13930

2. Transport of succinate, extracellular, EC 2.A.56.-.-
   Succinate [extracellular] + H+ [extracellular] <-> Succinate [cytosol] + H+ [cytosol]
   Genes: MSBRM_RS17570 or MSBRM_RS17455

3. Lead (Pb+2) ABC transporter
   H2O [cytosol] + ATP [cytosol] + Pb [cytosol] -> ADP [cytosol] + Phosphate [cytosol] + H+ [cytosol] + Pb [extracellular]
   Genes: MSBRM_RS00930 or MSBRM_RS05520

4. phosphate ABC transporter permease protein
   PPi [cytosol] + H+ [cytosol] -> PPi [extracellular] + H+ [extracellular]
   Genes: MSBRM_RS11090

5. Na+/Proline-L symporter
   L-Proline [extracellular] + Na+ [extracellular] <-> L-Proline [cytosol] + Na+ [cytosol]
   Genes: MSBRM_RS05615

6. Cadmium-translocating P-type ATPase, EC 3.6.3.3, 3.6.3.46, 3.A.3.-.-
   H2O [cytosol] + ATP [cytosol] + Cd2+ [cytosol] -> ADP [cytosol] + Phosphate [cytosol] + H+ [cytosol] + Cd2+ [extracellular]
   Genes: MSBRM_RS00930 or MSBRM_RS05520

7. Cob(1)alamin transport via ABC system (periplasm), EC 3.6.3.33
   H2O [cytosol] + ATP [cytosol] + Cbl [extracellular] -> ADP [cytosol] + Phosphate [cytosol] + H+ [cytosol] + Cbl [cytosol]
   Genes: MSBRM_RS10565 or MSBRM_RS07250 or MSBRM_RS10570

8. oligopeptide-transporting ATPase, EC 3.6.3.23, 3.A.1.5.-
   H2O [cytosol] + ATP [cytosol] + Cys-Gly [extracellular] -> ADP [cytosol] + Phosphate [cytosol] + H+ [cytosol] + Cys-Gly [cytosol]
   Genes: MSBRM_RS16935 or MSBRM_RS02020

9. Ammonia transport via diffusion
   NH3 [extracellular] <-> NH3 [cytosol]
   Genes: MSBRM_RS03065 or MSBRM_RS14825 or MSBRM_RS14820 or MSBRM_RS11410

10. nickel transport via ABC system, EC 3.6.3.24, 7.2.2.i
   H2O [cytosol] + ATP [cytosol] + Ni2+ [extracellular] -> ADP [cytosol] + Phosphate [cytosol] + H+ [cytosol] + Ni2+ [cytosol]
   Genes: MSBRM_RS01165 or MSBRM_RS01175 or MSBRM_RS01170 or MSBRM_RS01155 or MSBRM_RS01150 or MSBRM_RS13120 or nikB or MSBRM_RS13115 or nikC or nikC or MSBRM_RS13100 or MSBRM_RS16075 or MSBRM_RS01160 or MSBRM_RS05835

11. potassium irreversible transport via proton symporter, EC 2.A.37.-.-
   H+ [extracellular] + K+ [extracellular] <-> H+ [cytosol] + K+ [cytosol]
   Genes: trkA or trkA or MSBRM_RS06670 or MSBRM_RS06455 or MSBRM_RS04930

12. phosphate-transporting ATPase, EC 3.6.3.27, 3.A.1.7.-, 7.3.2.1
   H2O [cytosol] + ATP [cytosol] + Phosphate [extracellular] -> ADP [cytosol] + 2 Phosphate [cytosol] + H+ [cytosol]
   Genes: MSBRM_RS03560 or pstC or pstB or MSBRM_RS15885 or MSBRM_RS13695 or MSBRM_RS17030 or MSBRM_RS01375 or MSBRM_RS14050 or pstA

13. nonpolar-amino-acid-transporting ATPase, EC 3.6.3.22
   H2O [cytosol] + ATP [cytosol] + L-Methionine [extracellular] -> ADP [cytosol] + Phosphate [cytosol] + L-Methionine [cytosol] + H+ [cytosol]
   Genes: MSBRM_RS04365

14. cytochrome oxidase bo3 (ubiquinol-8: 2.5 protons)
   0.5 O2 [cytosol] + 2.5 H+ [cytosol] + Ubiquinol-8 [cytosol] -> H2O [cytosol] + 2.5 H+ [extracellular] + Ubiquinone-8 [cytosol]
   Genes: cydB and MSBRM_RS13930

15. zinc transport via ABC system, EC 3.A.1.15.-, 7.2.2.s
   H2O [cytosol] + ATP [cytosol] + Zn2+ [extracellular] -> ADP [cytosol] + Phosphate [cytosol] + Zn2+ [cytosol] + H+ [cytosol]
   Genes: MSBRM_RS18500 or MSBRM_RS18490 or MSBRM_RS18495

16. acetate reversible transport via proton symport, EC 2.A.1.13.-
   Acetate [extracellular] + H+ [extracellular] <-> Acetate [cytosol] + H+ [cytosol]
   Genes: MSBRM_RS17570 or MSBRM_RS17455

17. Gly-Cys ABC transporters, EC 3.A.1.5.-
   H2O [cytosol] + ATP [cytosol] + Gly-Cys [extracellular] -> ADP [cytosol] + Phosphate [cytosol] + H+ [cytosol] + Gly-Cys [cytosol]
   Genes: MSBRM_RS16070 or MSBRM_RS03705 or MSBRM_RS02005 or MSBRM_RS04855 or MSBRM_RS15060 or MSBRM_RS04850 or MSBRM_RS03700 or MSBRM_RS15065 or nikD or MSBRM_RS16925

18. iron (II) transport via diffusion (extracellular to periplasm)
   Fe2+ [cytosol] <-> Fe2+ [extracellular]
   Genes: feoB or feoB

19. Glycine betaine transport via ABC system, EC 3.A.1.12.-
   H2O [cytosol] + ATP [cytosol] + BET [extracellular] -> ADP [cytosol] + Phosphate [cytosol] + H+ [cytosol] + BET [cytosol]
   Genes: MSBRM_RS06570 or MSBRM_RS06565 or MSBRM_RS06585 or MSBRM_RS06575

20. Inorganic phosphate transporter, EC 2.A.20.-.-
   Phosphate [cytosol] + H+ [cytosol] -> Phosphate [extracellular] + H+ [extracellular]
   Genes: MSBRM_RS11090

21. ATP phosphohydrolase (ferric-ion-transporting), EC 3.6.3.30, 7.2.2.e
   H2O [cytosol] + ATP [cytosol] + fe3 [extracellular] -> ADP [cytosol] + Phosphate [cytosol] + H+ [cytosol] + fe3 [cytosol]
   Genes: MSBRM_RS16280 or MSBRM_RS07245 or MSBRM_RS07225

22. Proton sodium antiport
   H+ [cytosol] + Na+ [extracellular] <-> H+ [extracellular] + Na+ [cytosol]
   Genes: MSBRM_RS06990

23. chloride (Cl-1) transport via diffusion (extracellular to periplasm)
   Cl- [cytosol] <-> Cl- [extracellular]
   Genes: MSBRM_RS13410 or MSBRM_RS11650 or MSBRM_RS13410 or MSBRM_RS11650

24. Mercury (Hg+2) ABC transporter (periplasm)
   H2O [cytosol] + ATP [cytosol] + Hg2+ [cytosol] -> ADP [cytosol] + Phosphate [cytosol] + H+ [cytosol] + Hg2+ [extracellular]
   Genes: MSBRM_RS00930 or MSBRM_RS05520

25. Fe(III)dicitrate-ABC transport, EC 3.6.3.34, 7.2.2.r
   H2O [cytosol] + ATP [cytosol] + Fe(III)dicitrate [extracellular] -> ADP [cytosol] + Phosphate [cytosol] + H+ [cytosol] + Fe(III)dicitrate [cytosol]
   Genes: MSBRM_RS16035 or MSBRM_RS21685

26. cytochrome oxidase bd (menaquinol-8: 2 protons) (periplasm)
   0.5 O2 [cytosol] + 2 H+ [cytosol] + Menaquinol 8 [cytosol] -> H2O [cytosol] + 2 H+ [extracellular] + Menaquinone 8 [cytosol]
   Genes: cydB or MSBRM_RS13930

27. sulfate transport in via proton symport, EC 2.A.53.-.-
   Sulfate [extracellular] + H+ [extracellular] <-> Sulfate [cytosol] + H+ [cytosol]
   Genes: MSBRM_RS09710

28. Biotin ABC transporter
   H2O [cytosol] + ATP [cytosol] + BIOT [extracellular] -> ADP [cytosol] + Phosphate [cytosol] + H+ [cytosol] + BIOT [cytosol]
   Genes: MSBRM_RS16640 or MSBRM_RS16645 or MSBRM_RS16650 or MSBRM_RS16655

29. Vitamin ABC transport
   H2O [cytosol] + ATP [cytosol] + Vitamin B12 [extracellular] -> ADP [cytosol] + Phosphate [cytosol] + H+ [cytosol] + Vitamin B12 [cytosol]
   Genes: MSBRM_RS10565 or MSBRM_RS07250 or MSBRM_RS10570

30. L-lysine transport out via proton antiport reversible
   L-Lysine [cytosol] + H+ [extracellular] <-> L-Lysine [extracellular] + H+ [cytosol]
   Genes: MSBRM_RS02600 or MSBRM_RS07080 or MSBRM_RS06120

31. Adenosylcobalamin transport via ABC system (periplasm), EC 3.6.3.33
   H2O [cytosol] + ATP [cytosol] + Calomide [extracellular] -> ADP [cytosol] + Phosphate [cytosol] + H+ [cytosol] + Calomide [cytosol]
   Genes: MSBRM_RS07250 or MSBRM_RS10570 or MSBRM_RS10565

32. D-alanyl-D-alanine (DalaDala) transport via ABC system (periplasm), EC 3.6.3.23
   H2O [cytosol] + ATP [cytosol] + Ala-Ala [extracellular] -> ADP [cytosol] + Phosphate [cytosol] + H+ [cytosol] + Ala-Ala [cytosol]
   Genes: MSBRM_RS16935 or MSBRM_RS02020

33. H2Ot5
   H2O [cytosol] -> H2O [extracellular]

34. O2 transport via diffusion
   O2 [extracellular] <-> O2 [cytosol]

35. Methanol diffusion
   Methanol [extracellular] <-> Methanol [cytosol]

36. CO2 transporter via diffusion
   CO2 [extracellular] <-> CO2 [cytosol]

37. calcium transport in/out via proton antiporter, EC 2.A.19.-.-
   Ca2+ [extracellular] + H+ [cytosol] -> Ca2+ [cytosol] + H+ [extracellular]

38. D-glucose transport via PEP:Pyr PTS
   D-Glucose [extracellular] + Phosphoenolpyruvate [cytosol] -> Pyruvate [cytosol] + D-glucose-6-phosphate [cytosol]

39. ABC-type manganese permease complex, EC 3.6.3.35, 3.A.1.15.-, 7.2.2.c
   H2O [cytosol] + ATP [cytosol] + Mn2+ [extracellular] -> ADP [cytosol] + Phosphate [cytosol] + Mn2+ [cytosol] + H+ [cytosol]

40. TRANS-RXNBWI-115525
   H+ [cytosol] + fe3 [extracellular] -> H+ [extracellular] + fe3 [cytosol]

41. Copper transport via ABC system
   H2O [cytosol] + ATP [cytosol] + Cu2+ [extracellular] -> ADP [cytosol] + Phosphate [cytosol] + Cu2+ [cytosol] + H+ [cytosol]
   Genes: MSBRM_RS00930 or MSBRM_RS05520

42. Copper-transporting ATPase, EC 3.6.3.-, 3.6.3.4, 3.A.3.-.-
   H2O [cytosol] + ATP [cytosol] + Cu2+ [cytosol] -> ADP [cytosol] + Phosphate [cytosol] + Cu2+ [extracellular] + H+ [cytosol]
   Genes: MSBRM_RS00930 or MSBRM_RS05520

43. Cobalt-ABC transport
   H2O [cytosol] + ATP [cytosol] + Co2+ [extracellular] -> ADP [cytosol] + Phosphate [cytosol] + H+ [cytosol] + Co2+ [cytosol]
   Genes: MSBRM_RS05755 or cbiQ or MSBRM_RS05775 or MSBRM_RS05760

44. cobalt (Co+2) transport via diffusion (extracellular to periplasm)
   Co2+ [cytosol] <-> Co2+ [extracellular]
   Genes: corA or MSBRM_RS14830

45. magnesium transport in/out via permease (no H+), EC 1.A.35.-.-
   Mg [cytosol] <-> Mg [extracellular]
   Genes: corA or MSBRM_RS14830

46. Mg2+-importing ATPase, EC 3.6.3.2, 7.2.2.m
   H2O [cytosol] + ATP [cytosol] + Mg [extracellular] -> ADP [cytosol] + Phosphate [cytosol] + H+ [cytosol] + Mg [cytosol]

47. magnesium (Mg+2) transport in/out via proton antiport (periplasm)
   2 H+ [cytosol] + Mg [extracellular] -> 2 H+ [extracellular] + Mg [cytosol]

48. cytochrome-aa oxidase (2 protons translocated)
   cytochrome-aa-red [cytosol] + 0.5 O2 [cytosol] + 4 H+ [cytosol] -> cytochrome-aa-ox [cytosol] + H2O [cytosol] + 2 H+ [extracellular]

49. cytochrome-aa reductase (menaquinol: 2 protons)
   Menaquinol 8 [cytosol] + cytochrome-aa-ox [cytosol] -> 2 H+ [extracellular] + Menaquinone 8 [cytosol] + cytochrome-aa-red [cytosol]

Genes: MSBRM_RS13930, MSBRM_RS17570, MSBRM_RS17455, MSBRM_RS00930, MSBRM_RS05520, MSBRM_RS11090, MSBRM_RS05615, MSBRM_RS10565, MSBRM_RS07250, MSBRM_RS10570, MSBRM_RS16935, MSBRM_RS02020, MSBRM_RS03065, MSBRM_RS14825, MSBRM_RS14820, MSBRM_RS11410, MSBRM_RS01165, MSBRM_RS01175, MSBRM_RS01170, MSBRM_RS01155, MSBRM_RS01150, MSBRM_RS13120, nikB, MSBRM_RS13115, nikC, MSBRM_RS13100, MSBRM_RS16075, MSBRM_RS01160, MSBRM_RS05835, trkA, MSBRM_RS06670, MSBRM_RS06455, MSBRM_RS04930, MSBRM_RS03560, pstC, pstB, MSBRM_RS15885, MSBRM_RS13695, MSBRM_RS17030, MSBRM_RS01375, MSBRM_RS14050, pstA, MSBRM_RS04365, cydB, MSBRM_RS18500, MSBRM_RS18490, MSBRM_RS18495, MSBRM_RS16070, MSBRM_RS03705, MSBRM_RS02005, MSBRM_RS04855, MSBRM_RS15060, MSBRM_RS04850, MSBRM_RS03700, MSBRM_RS15065, nikD, MSBRM_RS16925, feoB, MSBRM_RS06570, MSBRM_RS06565, MSBRM_RS06585, MSBRM_RS06575, MSBRM_RS16280, MSBRM_RS07245, MSBRM_RS07225, MSBRM_RS06990, MSBRM_RS05755, cbiQ, MSBRM_RS05775, MSBRM_RS05760, corA, MSBRM_RS14830, MSBRM_RS13410, MSBRM_RS11650, MSBRM_RS16035, MSBRM_RS21685, MSBRM_RS09710, MSBRM_RS16640, MSBRM_RS16645, MSBRM_RS16650, MSBRM_RS16655, MSBRM_RS02600, MSBRM_RS07080, MSBRM_RS06120

Subsystem: Transport